A KEGG organism pathway
Organism: Ehrlichia ruminantium Welgevonden (South Africa) (Prokaryotes > Bacteria > Alphaproteobacteria > Ehrlichia)
The steps and any description are KEGG's general ones. This genome's genes are matched to them by orthology.

Genes:
- probable_dacF (Erum8220): putative exported D-alanyl-D-alanine carboxypeptidase [K07258; EC 3.4.16.4]

Name of this pathway: Peptidoglycan biosynthesis - Ehrlichia ruminantium Welgevonden (South Africa)
KEGG pathway eru00550
Class: Metabolism > Glycan biosynthesis and metabolism
